# Carbon fixation pathways in prokaryotes - Salmonella enterica subsp. enterica serovar Typhi Ty21a
KEGG pathway sent00720
Organism: Salmonella enterica subsp. enterica serovar Typhi Ty21a (Prokaryotes > Bacteria > Enterobacteria > Salmonella)
Genes are placed on KEGG's reference pathway by orthology. The organism may not use every step.
Class: Metabolism > Energy metabolism

Carbon fixation is an important pathway for autotrophs living in various environments. Plants and cyanobacteria fix CO2 as organic compounds using solar energy mainly by the reductive pentose phosphate cycle (also called Calvin cycle, Calvin-Benson cycle, or Calvin-Benson-Bassham cycle). There are, at least, five additional carbon fixation pathways known to exist in autotrophic bacteria and archaea, which differ in reducing compounds, energy source, and oxygen sensitivity of enzymes. (i) The reductive citric acid cycle (Arnon-Buchanan cycle) is found in microaerophiles and anaerobes, such as green sulfur bacteria. In one complete turn of this cycle, four molecules of CO2 are fixed by the enzymes that are sensitive to oxygen, resulting in the production of one molecule of oxaloacetate, which is itself an intermediate of the cycle. (ii) The reductive acetyl-CoA pathway (Wood-Ljungdahl pathway) is found in strictly anaerobic bacteria and archaea (Proteobacteria, Planctomycetes, Spirochaetes, and Euryarchaeota), some of which are methane-forming. A bifunctional enzyme, carbon monoxide dehydrogenase/acetyl-CoA synthase, catalyzes the reactions from CO2 to CO and from CO2 to a methyl group, and then to generate acetyl-CoA. (iii) The 3-hydroxypropionate bicycle is found in some green non-sulphur bacteria of the family Chloroflexaceae. In one complete turn of this bicycle, three molecules of bicarbonate are converted into one molecule of pyruvate. In addition, this bicycle provides the secondary benefit of useful intermediates for biosynthesis: acetyl-CoA, glyoxylate, and succinyl-CoA. (iv) The hydroxypropionate-hydroxybutyrate cycle is found in aerobic Crenarchaeota, Acidianus, Metallosphaera, and Sulfolobales. Some of the intermediates and the carboxylation reactions are the same as in the 3-hydroxypropionate bicycle. One complete turn of this cycle generates two molecules of acetyl-CoA, one of which is reutilized in the the cycle and the other is removed for cell material biosynthesis. (v) The dicarboxylate-hydroxybutyrate cycle was named after its intermediates: succinate (a kind of dicarboxylate) and hydroxybutyrate. This cycle has been found only in Ignicoccus hospitals, a strictly anaerobic hyperthermophilic archaea. Recent genome study suggests that this cycle may exist in Desulfurococcales (to which Ignicoccus belongs) and Thermoproteales (a taxon close to the origin of archaea). The first half of the cycle, from acetyl-CoA to succinate-CoA, corresponds to the reductive citric acid cycle and the latter half of the cycle, from succinate-CoA to two molecules of acetyl-CoA, corresponds to the hydroxypropionate-hydroxybutyrate cycle.

## Phosphate acetyltransferase-acetate kinase pathway, acetyl-CoA => acetate (module M00579, complete in this genome)
(1) Acetyl-CoA <=> Acetyl phosphate. Acetyl-CoA + Orthophosphate <=> CoA + Acetyl phosphate (R00230, EC 2.3.1.8). Catalysed by phosphate acetyltransferase: TY21A_02680.
(2) Acetyl phosphate <=> Acetate. ATP + Acetate <=> ADP + Acetyl phosphate (R00315, EC 2.7.2.1). Catalysed by acetate kinase: TY21A_02685.

## Reductive citrate cycle (Arnon-Buchanan cycle) (module M00173, partly present)
(1) Acetyl-CoA => Pyruvate. 2 Reduced ferredoxin + Acetyl-CoA + CO2 + 2 H+ <=> 2 Oxidized ferredoxin + Pyruvate + CoA (R01196, EC 1.2.7.1). Catalysed by pyruvate-ferredoxin/flavodoxin oxidoreductase: TY21A_07890. Alternatively: Pyruvate + CoA + Oxidized flavodoxin <=> Acetyl-CoA + CO2 + Reduced flavodoxin (R10866, EC 1.2.8.1). Catalysed by pyruvate-ferredoxin/flavodoxin oxidoreductase: TY21A_07890.
(2) Pyruvate => Phosphoenolpyruvate. ATP + Pyruvate + H2O <=> AMP + Phosphoenolpyruvate + Orthophosphate (R00199, EC 2.7.9.2). Catalysed by pyruvate, water dikinase: TY21A_06250.
(3) Phosphoenolpyruvate => Oxaloacetate. Orthophosphate + Oxaloacetate <=> H2O + Phosphoenolpyruvate + CO2 (R00345, EC 4.1.1.31). Catalysed by phosphoenolpyruvate carboxylase: TY21A_17690.
(4) Oxaloacetate => (S)-Malate. (S)-Malate + NAD+ <=> Oxaloacetate + NADH + H+ (R00342, EC 1.1.1.37). Catalysed by malate dehydrogenase: TY21A_16605.
(5) (S)-Malate <=> Fumarate. (S)-Malate <=> Fumarate + H2O (R01082, EC 4.2.1.2). Catalysed by fumarate hydratase D: TY21A_06390; fumarate hydratase, class I: TY21A_21400, TY21A_06775; fumarate hydratase, class II: fumC (TY21A_06780).
(6) Fumarate <=> Succinate. Quinone + Succinate <=> Hydroquinone + Fumarate (R02164, EC 1.3.5.1). Catalysed by succinate dehydrogenase flavoprotein subunit: sdhA (TY21A_10880); succinate dehydrogenase iron-sulfur subunit: sdhB (TY21A_10875); succinate dehydrogenase cytochrome b subunit: sdhC (TY21A_10890); succinate dehydrogenase membrane anchor subunit: sdhD (TY21A_10885); succinate dehydrogenase flavoprotein subunit: TY21A_22370; succinate dehydrogenase iron-sulfur subunit: TY21A_22365; succinate dehydrogenase subunit C: TY21A_22360; succinate dehydrogenase subunit D: TY21A_22355.
(7) Succinate => Succinyl-CoA. ATP + Succinate + CoA <=> ADP + Orthophosphate + Succinyl-CoA (R00405, EC 6.2.1.5). Catalysed by succinyl-CoA synthetase alpha subunit: TY21A_10855; succinyl-CoA synthetase beta subunit: sucC (TY21A_10860).
(8) Succinyl-CoA => 2-Oxoglutarate. Reaction R01197. No gene is listed for this step.
(9) 2-Oxoglutarate => Isocitrate. Isocitrate + NADP+ <=> 2-Oxoglutarate + CO2 + NADPH + H+ (R00267, EC 1.1.1.42). Catalysed by isocitrate dehydrogenase: TY21A_08550.
(10) Isocitrate => cis-Aconitate. Isocitrate <=> cis-Aconitate + H2O (R01900, EC 4.2.1.3). Catalysed by aconitate hydratase: TY21A_08240; aconitate hydratase 2 / 2-methylisocitrate dehydratase: TY21A_00845.
(11) cis-Aconitate => Citrate. Citrate <=> cis-Aconitate + H2O (R01325, EC 4.2.1.3). Catalysed by aconitate hydratase: TY21A_08240; aconitate hydratase 2 / 2-methylisocitrate dehydratase: TY21A_00845.
(12) Citrate => (3S)-Citryl-CoA. Reaction R01322. No gene is listed for this step.
(13) (3S)-Citryl-CoA => Oxaloacetate + Acetyl-CoA. Reaction R00354. No gene is listed for this step.

## Further reactions
- Acetyl-CoA => Malonyl-CoA. ATP + Acetyl-CoA + HCO3- <=> ADP + Orthophosphate + Malonyl-CoA (R00742, EC 6.4.1.2). Catalysed by acetyl-CoA carboxylase, biotin carboxylase subunit: TY21A_16715; acetyl-CoA carboxylase carboxyl transferase subunit alpha: TY21A_01195; acetyl-CoA carboxylase carboxyl transferase subunit beta: TY21A_02535; acetyl-CoA carboxylase biotin carboxyl carrier protein: TY21A_16710.
- Acetoacetyl-CoA => Acetyl-CoA. 2 Acetyl-CoA <=> CoA + Acetoacetyl-CoA (R00238, EC 2.3.1.9). Catalysed by acetyl-CoA C-acetyltransferase: TY21A_14805.
- 10-Formyltetrahydrofolate => 5,10-Methenyltetrahydrofolate. 5,10-Methenyltetrahydrofolate + H2O <=> 10-Formyltetrahydrofolate + H+ (R01655, EC 3.5.4.9). Catalysed by methylenetetrahydrofolate dehydrogenase (NADP+) / methenyltetrahydrofolate cyclohydrolase: TY21A_11760.
- 5,10-Methenyltetrahydrofolate => 5,10-Methylenetetrahydrofolate. 5,10-Methylenetetrahydrofolate + NADP+ <=> 5,10-Methenyltetrahydrofolate + NADPH (R01220, EC 1.5.1.5). Catalysed by methylenetetrahydrofolate dehydrogenase (NADP+) / methenyltetrahydrofolate cyclohydrolase: TY21A_11760.
- 5,10-Methylenetetrahydrofolate => 5-Methyltetrahydrofolate. 5-Methyltetrahydrofolate + NAD+ <=> 5,10-Methylenetetrahydrofolate + NADH + H+ (R07168, EC 1.5.1.54). Catalysed by methylenetetrahydrofolate reductase (NADH): metF (TY21A_17720).
- Acetate => Acetyl-CoA. ATP + Acetate + CoA <=> AMP + Diphosphate + Acetyl-CoA (R00235, EC 6.2.1.1). Catalysed by acetyl-CoA synthetase: TY21A_21255.

## Modules complete in this genome
- Phosphate acetyltransferase-acetate kinase pathway, acetyl-CoA => acetate (M00579)
